Cardiolipin Biosynthesis CL(10:0(3-OH)/17:0cycw7/10:0(3-OH)/17:0cycw7) (SMP0669020)

Organism: Escherichia coli (strain ATCC 8739 / DSM 1576 / Crooks)
Category: Metabolite Pathway / Metabolic
Propagated by homology from SMP0641358

Summary:
Phospholipids are membrane components in E. coli. The major phospholipids of E. coli are phosphatidylethanolamine, phosphatidylglycerol, and cardiolipin. All phospholipids contain sn-glycerol-3-phosphate esterified with fatty acids at the sn-1 and sn-2 positions. The reaction starts from a glycerone phosphate (dihydroxyacetone phosphate) produced in glycolysis. The glycerone phosphate is transformed into an sn-glycerol 3-phosphate (glycerol 3 phosphate) by NADPH-driven glycerol-3-phosphate dehydrogenase. sn-Glycerol 3-phosphate is transformed to a 1-acyl-sn-glycerol 3-phosphate (lysophosphatidic acid). This can be achieved by an sn-glycerol-3-phosphate acyltransferase that interacts either with a long-chain acyl-CoA or with an acyl-[acp]. The 1-acyl-sn-glycerol 3-phosphate is transformed into a 1,2-diacyl-sn-glycerol 3-phosphate (phosphatidic acid) through a 1-acylglycerol-3-phosphate O-acyltransferase. This compound is then converted into a CPD-diacylglycerol through a CTP phosphatidate cytididyltransferase. CPD-diacylglycerol can be transformed either into an L-1-phosphatidylserine or an L-1-phosphatidylglycerol-phosphate through a phosphatidylserine synthase or a phosphatidylglycerophosphate synthase, respectively. The L-1-phosphatidylserine transforms into L-1-phosphatidylethanolamine through a phosphatidylserine decarboxylase. On the other hand, L-1-phosphatidylglycerol-phosphate gets transformed into an L-1-phosphatidyl-glycerol through a phosphatidylglycerophosphatase. These 2 products combine to produce a cardiolipin and an ethanolamine. The L-1 phosphatidyl-glycerol can also interact with cardiolipin synthase resulting in a glycerol and a cardiolipin.

References:
PMID 8041620, PMID 9278503, PMID 16738553, PMID 10074094, PMID 6251087, PMID 6997313, PMID 1557036, PMID 2995358, PMID 2002065, PMID 9205837, PMID 3042771, PMID 7610040, PMID 2846511, PMID 8940025, PMID 9097039, PMID 2846510, PMID 8905232